2-carboxy-1,4-naphthoquinol biosynthesis in Phaeodactylum tricornutum
Subsystem of 16bestgem Phaeodactylum tricornutum, a genome-scale metabolic model of Phaeodactylum tricornutum. It holds 3 reactions and 4 genes.

- chorismate <=> isochorismate in the cytosol. Chorismate hydroxymutase, encoded by PHATRDRAFT_50236.
- 2-succinylbenzoate + CoA + ATP => 4-(2'-carboxyphenyl)-4-oxobutyryl-CoA + AMP + diphosphate in the cytosol. O-Succinylbenzoate:CoA ligase (AMP-forming), encoded by PHATRDRAFT_46146.
- H+ + 4-(2'-carboxyphenyl)-4-oxobutyryl-CoA => 1,4-dihydroxy-2-naphthoyl-CoA + H2O in the cytosol. rxn05024, encoded by (PHATRDRAFT_bd371) or (PHATRDRAFT_48136).